One subsystem of L_lactis_310 (DriesClose/Validation-PaRMMoSaHN), a genome-scale metabolic model of an organism or community that the file does not name: 4 reactions and 3 genes.

1. L-methionine methanethiol-lyase (deaminating;2-oxobutanoate-forming), EC 4.4.1.11
   H2O + L-Methionine => NH3 + MTTL + 2-Oxobutyrate  (cytosol)
   Genes: MAHDIM_00730 or MAHDIM_04655 or MAHDIM_11165

2. Selenomethionine methanethiol-lyase (deaminating), EC 4.4.1.1, 4.2.1.15
   H2O + Selenomethionine <=> NH3 + 2-Oxobutyrate + Methaneselenol  (cytosol)
   Genes: MAHDIM_00730 or MAHDIM_04655 or MAHDIM_11165

3. L-methionine methanethiol-lyase, EC 4.4.1.11
   L-Methionine <=> MTTL + 2-Aminobut-2-enoate  (cytosol)
   Genes: MAHDIM_00730 or MAHDIM_04655 or MAHDIM_11165

4. 2-Aminobut-2-enoate aminohydrolase (spontaneous), EC 4.4.1.1, 4.2.1.15
   H2O + 2-Aminobut-2-enoate => NH3 + 2-Oxobutyrate  (cytosol)
   Genes: MAHDIM_00730 or MAHDIM_04655 or MAHDIM_11165

Subsystem: seleno-amino acid detoxification and volatilization I